Oxidative Phosphorylation in Escherichia coli str. K-12 substr. MG1655
Subsystem of lacAnaerobicNH4 (SBRG/MetPath), a genome-scale metabolic model of Escherichia coli str. K-12 substr. MG1655. It holds 52 reactions and 99 genes.

reaction | equation | compartment | EC | gene rule | PMID
ATPS4rpp: ATP synthase (four protons for one ATP) (periplasm) | ADP [cytosol] + Phosphate [cytosol] + 4 H+ [periplasm] <-> ATP [cytosol] + 3 H+ [cytosol] + H2O [cytosol] | several | 3.6.3.14 | ((atpF and atpE and atpB) and (atpC and atpD and atpG and atpA and atpH) and atpI) or ((atpF and atpE and atpB) and (atpC and atpD and atpG and atpA and atpH)) | -
CRNBTCT: Gamma-butyrobetainyl-CoA: carnitine CoA transferase | Gamma-butyrobetainyl-CoA + L-Carnitine <-> L-Carnitinyl-CoA + Gamma-butyrobetaine | cytosol | 2.8.3.21 | caiB | -
CRNCAR: Carnitine-CoA racemase | L-Carnitinyl-CoA <-> D-carnitinyl-CoA | cytosol | 5.1.1 | caiD | -
CRNCBCT: Crotonobetainyl-CoA: carnitine CoA transferase | L-Carnitine + Crotonobetainyl-CoA <-> L-Carnitinyl-CoA + Crotonobetaine | cytosol | 2.8.3.21 | caiB | -
CRNCDH: Carnityl-CoA dehydratse | L-Carnitinyl-CoA <-> Crotonobetainyl-CoA + H2O | cytosol | 4.2.1.149 | caiD | -
CTBTCAL2: Crotonobetaine-CoA Ligase | ATP + CoA + Crotonobetaine -> ADP + Crotonobetainyl-CoA + Phosphate | cytosol | - | caiC | -
CRNCAL2: Carnitine-CoA Ligase | ATP + CoA + L-Carnitine -> ADP + L-Carnitinyl-CoA + Phosphate | cytosol | - | caiC | -
CRNDCAL2: D-Carnitine-CoA Ligase | ATP + CoA + D-Carnitine -> ADP + D-carnitinyl-CoA + Phosphate | cytosol | - | caiC | -
CYTBDpp: Cytochrome oxidase bd (ubiquinol-8: 2 protons) (periplasm) | 2 H+ [cytosol] + 0.5 O2 [cytosol] + Ubiquinol-8 [cytosol] -> H2O [cytosol] + Ubiquinone-8 [cytosol] + 2 H+ [periplasm] | several | - | (appC and appB) or (cydA and cydB) | -
CYTBO3_4pp: Cytochrome oxidase bo3 (ubiquinol-8: 4 protons) (periplasm) | 4 H+ [cytosol] + 0.5 O2 [cytosol] + Ubiquinol-8 [cytosol] -> H2O [cytosol] + Ubiquinone-8 [cytosol] + 4 H+ [periplasm] | several | - | cyoD and cyoC and cyoB and cyoA | -
FDH4pp: Formate dehydrogenase (quinone-8) (periplasm) | 2 H+ [cytosol] + Ubiquinone-8 [cytosol] + Formate [periplasm] -> Ubiquinol-8 [cytosol] + CO2 [periplasm] + H+ [periplasm] | several | - | (fdoI and fdoH and fdoG) or (fdnG and fdnH and fdnI) | -
G3PD5: Glycerol-3-phosphate dehydrogenase (ubiquinone-8) | Glycerol 3-phosphate + Ubiquinone-8 -> Dihydroxyacetone phosphate + Ubiquinol-8 | cytosol | - | (glpA and glpB and glpC) or glpD | -
GLCDpp: Glucose dehydrogenase (ubiquinone-8 as acceptor) (periplasm) | Ubiquinone-8 [cytosol] + D-Glucose [periplasm] + H2O [periplasm] -> Ubiquinol-8 [cytosol] + D-Gluconate [periplasm] + H+ [periplasm] | several | - | gcd or yliI | -
HYD1pp: Hydrogenase (ubiquinone-8: 2 protons) (periplasm) | 2 H+ [cytosol] + H2 [cytosol] + Ubiquinone-8 [cytosol] -> Ubiquinol-8 [cytosol] + 2 H+ [periplasm] | several | - | (hyaA and hyaB and hyaC) or (hybC and hybB and hybA and hybO) or (hycG and hycF and hycE and hycD and hycC and hycB) | -
L_LACD2: L-Lactate dehydrogenase (ubiquinone) | L-Lactate + Ubiquinone-8 -> Pyruvate + Ubiquinol-8 | cytosol | 1.1.2.3 | lldD or (ykgE and ykgF and ykgG) | -
POX: Pyruvate oxidase | H2O + Pyruvate + Ubiquinone-8 -> Acetate + CO2 + Ubiquinol-8 | cytosol | - | poxB | -
LDH_D2: D-lactate dehydrogenase | D-Lactate + Ubiquinone-8 -> Pyruvate + Ubiquinol-8 | cytosol | - | dld | -
NADH16pp: NADH dehydrogenase (ubiquinone-8 & 3 protons) (periplasm) | 4 H+ [cytosol] + NADH [cytosol] + Ubiquinone-8 [cytosol] -> NAD+ [cytosol] + Ubiquinol-8 [cytosol] + 3 H+ [periplasm] | several | 1.6.5.3 | nuoN and nuoM and nuoL and nuoK and nuoJ and nuoI and nuoH and nuoG and nuoF and nuoE and nuoC and nuoB and nuoA | -
NADH5: NADH dehydrogenase (ubiquinone-8 ) | H+ + NADH + Ubiquinone-8 -> NAD+ + Ubiquinol-8 | cytosol | - | ndh | -
NADPHQR2: NADPH Quinone Reductase (Ubiquinone-8) | H+ + NADPH + Ubiquinone-8 -> NADP+ + Ubiquinol-8 | cytosol | - | mdaB | -
NADTRHD: NAD transhydrogenase | NAD+ + NADPH -> NADH + NADP+ | cytosol | 1.6.1.1, 1.6.1.2, 1.6.1.3 | sthA or (pntB and pntA) | -
NO3R1pp: Nitrate reductase (Ubiquinol-8) (periplasm) | 2 H+ [cytosol] + Nitrate [cytosol] + Ubiquinol-8 [cytosol] -> H2O [cytosol] + Nitrite [cytosol] + Ubiquinone-8 [cytosol] + 2 H+ [periplasm] | several | - | (narV and narW and narY and narZ) or (narG and narH and narJ and narI) | -
NTRIR2x: Nitrite Reductase (NADH) | 5 H+ + 3 NADH + Nitrite -> 2 H2O + 3 NAD+ + Ammonium | cytosol | 1.7.1.15, 1.7.1.4 | nirB and nirD | -
PPK2r: Polyphosphate kinase | ATP + Diphosphate <-> ADP + Inorganic triphosphate | cytosol | - | ppk | -
PPKr: Polyphosphate kinase | ATP + Phosphate <-> ADP + Diphosphate | cytosol | - | ppk | -
QMO2: Quinol monooxygenase (Ubiquinol-8) | 2 O2 + Ubiquinol-8 -> 2 H+ + 2 Superoxide anion + Ubiquinone-8 | cytosol | - | ygiN | -
SUCDi: Succinate dehydrogenase (irreversible) | Ubiquinone-8 + Succinate -> Fumarate + Ubiquinol-8 | cytosol | - | sdhC and sdhD and sdhA and sdhB | -
THD2pp: NAD(P) transhydrogenase (periplasm) | NADH [cytosol] + NADP+ [cytosol] + 2 H+ [periplasm] -> 2 H+ [cytosol] + NAD+ [cytosol] + NADPH [cytosol] | several | 1.6.1.1 | pntB and pntA | -
TRDR: Thioredoxin reductase (NADPH) | H+ + NADPH + Oxidized thioredoxin -> NADP+ + Reduced thioredoxin | cytosol | 1.6.4.5, 1.8.1.9 | (trxA and trxB) or (trxB and trxC) | -
CYTBD2pp: Cytochrome oxidase bd (menaquinol-8: 2 protons) (periplasm) | 2 H+ [cytosol] + Menaquinol 8 [cytosol] + 0.5 O2 [cytosol] -> H2O [cytosol] + Menaquinone 8 [cytosol] + 2 H+ [periplasm] | several | - | appC and appB | -
FDH5pp: Formate Dehydrogenase (menaquinone-8) (periplasm) | 2 H+ [cytosol] + Menaquinone 8 [cytosol] + Formate [periplasm] -> Menaquinol 8 [cytosol] + CO2 [periplasm] + H+ [periplasm] | several | - | (fdnG and fdnH and fdnI) or (fdoI and fdoH and fdoG) | -
DMSOR1: Dimethyl sulfoxide reductase (Menaquinol 8) | Dimethyl sulfoxide + Menaquinol 8 -> Dimethyl sulfide + H2O + Menaquinone 8 | cytosol | - | (ynfE and ynfF and ynfG and ynfH) or (dmsA and dmsB and dmsC) | -
G3PD6: Glycerol-3-phosphate dehydrogenase (menaquinone-8) | Glycerol 3-phosphate + Menaquinone 8 -> Dihydroxyacetone phosphate + Menaquinol 8 | cytosol | - | glpA and glpB and glpC | -
DMSOR1pp: Dimethyl sulfoxide reductase (Menaquinol 8) (periplasm) | Menaquinol 8 [cytosol] + Dimethyl sulfoxide [periplasm] -> Menaquinone 8 [cytosol] + Dimethyl sulfide [periplasm] + H2O [periplasm] | several | - | torZ and torY | -
HYD2pp: Hydrogenase (menaquinone8: 2 protons) (periplasm) | 2 H+ [cytosol] + H2 [cytosol] + Menaquinone 8 [cytosol] -> Menaquinol 8 [cytosol] + 2 H+ [periplasm] | several | - | (hyaA and hyaB and hyaC) or (hybC and hybB and hybA and hybO) | -
NO3R2pp: Nitrate reductase (Menaquinol-8) (periplasm) | 2 H+ [cytosol] + Menaquinol 8 [cytosol] + Nitrate [cytosol] -> H2O [cytosol] + Menaquinone 8 [cytosol] + Nitrite [cytosol] + 2 H+ [periplasm] | several | - | (narV and narW and narY and narZ) or (narG and narH and narJ and narI) | -
L_LACD3: L-Lactate dehydrogenase (menaquinone) | L-Lactate + Menaquinone 8 -> Menaquinol 8 + Pyruvate | cytosol | 1.1.2.3 | lldD or (ykgE and ykgF and ykgG) | -
QMO3: Quinol monooxygenase (menaquinol 8) | Menaquinol 8 + 2 O2 -> 2 H+ + Menaquinone 8 + 2 Superoxide anion | cytosol | - | ygiN | -
NADH10: NADH dehydrogenase (menaquinone-8 & 0 protons) | H+ + Menaquinone 8 + NADH -> Menaquinol 8 + NAD+ | cytosol | - | ndh | -
TMAOR1: Trimethylamine N-oxide reductase (menaquinol 8) | H+ + Menaquinol 8 + Trimethylamine N-oxide -> H2O + Menaquinone 8 + Trimethylamine | cytosol | - | (dmsA and dmsB and dmsC) or (ynfE and ynfF and ynfG and ynfH) | -
NADH17pp: NADH dehydrogenase (menaquinone-8 & 3 protons) (periplasm) | 4 H+ [cytosol] + Menaquinone 8 [cytosol] + NADH [cytosol] -> Menaquinol 8 [cytosol] + NAD+ [cytosol] + 3 H+ [periplasm] | several | 1.6.5.3 | nuoN and nuoM and nuoL and nuoK and nuoJ and nuoI and nuoH and nuoG and nuoF and nuoE and nuoC and nuoB and nuoA | -
TMAOR1pp: Trimethylamine N-oxide reductase (menaquinol 8) (periplasm) | Menaquinol 8 [cytosol] + H+ [periplasm] + Trimethylamine N-oxide [periplasm] -> Menaquinone 8 [cytosol] + H2O [periplasm] + Trimethylamine [periplasm] | several | - | (torC and torA) or (torZ and torY) | -
NADPHQR3: NADPH Quinone Reductase (Menaquinone-8) | H+ + Menaquinone 8 + NADPH -> Menaquinol 8 + NADP+ | cytosol | - | mdaB | -
DMSOR2: Dimethyl sulfoxide reductase (Demethylmenaquinol 8) | 2-Demethylmenaquinol 8 + Dimethyl sulfoxide -> 2-Demethylmenaquinone 8 + Dimethyl sulfide + H2O | cytosol | - | dmsA and dmsB and dmsC | -
G3PD7: Glycerol-3-phosphate dehydrogenase (demethylmenaquinone-8) | 2-Demethylmenaquinone 8 + Glycerol 3-phosphate -> 2-Demethylmenaquinol 8 + Dihydroxyacetone phosphate | cytosol | 1.1.99.5 | glpA and glpB and glpC | -
DMSOR2pp: Dimethyl sulfoxide reductase (Demethylmenaquinol 8) (periplasm) | 2-Demethylmenaquinol 8 [cytosol] + Dimethyl sulfoxide [periplasm] -> 2-Demethylmenaquinone 8 [cytosol] + Dimethyl sulfide [periplasm] + H2O [periplasm] | several | - | torZ and torY | -
HYD3pp: Hydrogenase (Demethylmenaquinone-8: 2 protons) (periplasm) | 2-Demethylmenaquinone 8 [cytosol] + 2 H+ [cytosol] + H2 [cytosol] -> 2-Demethylmenaquinol 8 [cytosol] + 2 H+ [periplasm] | several | 1.18.99.1 | (hyaA and hyaB and hyaC) or (hybC and hybB and hybA and hybO) | -
TMAOR2: Trimethylamine N-oxide reductase (demethylmenaquinol 8) | 2-Demethylmenaquinol 8 + H+ + Trimethylamine N-oxide -> 2-Demethylmenaquinone 8 + H2O + Trimethylamine | cytosol | - | dmsA and dmsB and dmsC | -
NADH18pp: NADH dehydrogenase (demethylmenaquinone-8 & 3 protons) (periplasm) | 2-Demethylmenaquinone 8 [cytosol] + 4 H+ [cytosol] + NADH [cytosol] -> 2-Demethylmenaquinol 8 [cytosol] + NAD+ [cytosol] + 3 H+ [periplasm] | several | 1.6.5.3 | nuoN and nuoM and nuoL and nuoK and nuoJ and nuoI and nuoH and nuoG and nuoF and nuoE and nuoC and nuoB and nuoA | -
TMAOR2pp: Trimethylamine N-oxide reductase (demethylmenaquinol 8) (periplasm) | 2-Demethylmenaquinol 8 [cytosol] + H+ [periplasm] + Trimethylamine N-oxide [periplasm] -> 2-Demethylmenaquinone 8 [cytosol] + H2O [periplasm] + Trimethylamine [periplasm] | several | - | (torC and torA) or (torZ and torY) | -
NADH9: NADH dehydrogenase (demethylmenaquinone-8 & 0 protons) | 2-Demethylmenaquinone 8 + H+ + NADH -> 2-Demethylmenaquinol 8 + NAD+ | cytosol | - | ndh | -
NADPHQR4: NADPH Quinone Reductase (2-Demethylmenaquinone-8) | 2-Demethylmenaquinone 8 + H+ + NADPH -> 2-Demethylmenaquinol 8 + NADP+ | cytosol | - | mdaB | -

Genes: atpF, atpE, atpB, atpC, atpD, atpG, atpA, atpH, atpI, caiB, caiC, caiD, appC, appB, cydA, cydB, cyoD, cyoC, cyoB, cyoA, ynfE, ynfF, ynfG, ynfH, dmsA, dmsB, dmsC, torZ, torY, fdoI, fdoH, fdoG, fdnG, fdnH, fdnI, glpA, glpB, glpC, glpD, gcd, yliI, hyaA, hyaB, hyaC, hybC, hybB, hybA, hybO, hycG, hycF, hycE, hycD, hycC, hycB, lldD, ykgE, ykgF, ykgG, dld, ndh, nuoN, nuoM, nuoL, nuoK, nuoJ, nuoI, nuoH, nuoG, nuoF, nuoE, nuoC, nuoB, nuoA, mdaB, sthA, pntB, pntA, narV, narW, narY, narZ, narG, narH, narJ, narI, nirB, nirD, poxB, ppk, ygiN, sdhC, sdhD, sdhA, sdhB, torC, torA, trxA, trxB, trxC